A KEGG organism pathway
Organism: kgo
Genes are placed on KEGG's reference pathway by orthology. The organism may not use every step.

Reaction sequence 1 (genes listed for only part of it)
1) Pyruvate + Thiamin diphosphate => 2-(alpha-Hydroxyethyl)thiamine diphosphate. Pyruvate + Thiamin diphosphate <=> 2-(alpha-Hydroxyethyl)thiamine diphosphate + CO2 (R00014, EC 2.2.1.6). Catalysed by acetolactate synthase I/II/III large subunit: CEW81_24125; acetolactate synthase I/III small subunit: CEW81_00205, CEW81_20665; acetolactate synthase II small subunit: CEW81_24120.
2) 2-(alpha-Hydroxyethyl)thiamine diphosphate + Enzyme N6-(lipoyl)lysine => [Dihydrolipoyllysine-residue acetyltransferase] S-acetyldihydrolipoyllysine + Thiamin diphosphate. Reaction R03270. No gene is listed for this step.
3) [Dihydrolipoyllysine-residue acetyltransferase] S-acetyldihydrolipoyllysine => Acetyl-CoA + Enzyme N6-(dihydrolipoyl)lysine. Reaction R02569. No gene is listed for this step.
  Alternative to steps 1-3: Pyruvate => Acetyl-CoA. Pyruvate + CoA + NAD+ <=> Acetyl-CoA + CO2 + NADH + H+ (R00209, EC 1.2.1.104). Catalysed by dihydrolipoyl dehydrogenase: lpdA (CEW81_20475). Alternatively: 2 Reduced ferredoxin + Acetyl-CoA + CO2 + 2 H+ <=> 2 Oxidized ferredoxin + Pyruvate + CoA (R01196, EC 1.2.7.1). Catalysed by pyruvate-ferredoxin/flavodoxin oxidoreductase: nifJ (CEW81_13380). Alternatively: Pyruvate + CoA + Oxidized flavodoxin <=> Acetyl-CoA + CO2 + Reduced flavodoxin (R10866, EC 1.2.8.1). Catalysed by pyruvate-ferredoxin/flavodoxin oxidoreductase: nifJ.
4) Enzyme N6-(dihydrolipoyl)lysine => Enzyme N6-(lipoyl)lysine. Enzyme N6-(dihydrolipoyl)lysine + NAD+ <=> Enzyme N6-(lipoyl)lysine + NADH + H+ (R07618, EC 1.8.1.4). Catalysed by dihydrolipoyl dehydrogenase: lpdA.

Reaction sequence 2 (genes listed for only part of it)
1) Pyruvate => (S)-2-Acetolactate. (S)-2-Acetolactate + CO2 <=> 2 Pyruvate (R00226, EC 2.2.1.6). Catalysed by acetolactate synthase I/II/III large subunit: CEW81_24125; acetolactate synthase I/III small subunit: CEW81_00205, CEW81_20665; acetolactate synthase II small subunit: CEW81_24120.
2) (S)-2-Acetolactate <=> 3-Hydroxy-3-methyl-2-oxobutanoic acid (R05071, EC 1.1.1.86). Catalysed by ketol-acid reductoisomerase: CEW81_24035.
3) 3-Hydroxy-3-methyl-2-oxobutanoic acid => (R)-2,3-Dihydroxy-3-methylbutanoate. (R)-2,3-Dihydroxy-3-methylbutanoate + NADP+ <=> 3-Hydroxy-3-methyl-2-oxobutanoic acid + NADPH + H+ (R04440, EC 1.1.1.86). Catalysed by ketol-acid reductoisomerase: CEW81_24035.
  Alternative to steps 2-3: (S)-2-Acetolactate => (R)-2,3-Dihydroxy-3-methylbutanoate. (R)-2,3-Dihydroxy-3-methylbutanoate + NADP+ <=> (S)-2-Acetolactate + NADPH + H+ (R04439, EC 1.1.1.86). Catalysed by ketol-acid reductoisomerase: CEW81_24035.
4) (R)-2,3-Dihydroxy-3-methylbutanoate => 3-Methyl-2-oxobutanoic acid. Reaction R04441. No gene is listed for this step.
5) 3-Methyl-2-oxobutanoic acid <=> L-Valine. Reaction R01214. No gene is listed for this step.
6) New starting compound: 2-Oxobutanoate => (S)-2-Aceto-2-hydroxybutanoate. Pyruvate + 2-Oxobutanoate <=> (S)-2-Aceto-2-hydroxybutanoate + CO2 (R08648, EC 2.2.1.6). Catalysed by acetolactate synthase I/II/III large subunit: CEW81_24125; acetolactate synthase I/III small subunit: CEW81_00205, CEW81_20665; acetolactate synthase II small subunit: CEW81_24120.
7) (S)-2-Aceto-2-hydroxybutanoate <=> (R)-3-Hydroxy-3-methyl-2-oxopentanoate (R05069, EC 1.1.1.86). Catalysed by ketol-acid reductoisomerase: CEW81_24035.
8) (R)-3-Hydroxy-3-methyl-2-oxopentanoate => (R)-2,3-Dihydroxy-3-methylpentanoate. (R)-2,3-Dihydroxy-3-methylpentanoate + NADP+ <=> (R)-3-Hydroxy-3-methyl-2-oxopentanoate + NADPH + H+ (R05068, EC 1.1.1.86). Catalysed by ketol-acid reductoisomerase: CEW81_24035.
9) (R)-2,3-Dihydroxy-3-methylpentanoate => (S)-3-Methyl-2-oxopentanoic acid. Reaction R05070. No gene is listed for this step.
10) (S)-3-Methyl-2-oxopentanoic acid <=> L-Isoleucine. Reaction R02199. No gene is listed for this step.

Further reactions
  N-Acetyl-L-glutamate 5-phosphate => N-Acetyl-L-glutamate 5-semialdehyde. N-Acetyl-L-glutamate 5-semialdehyde + Orthophosphate + NADP+ <=> N-Acetyl-L-glutamate 5-phosphate + NADPH + H+ (R03443, EC 1.2.1.38). Catalysed by N-acetyl-gamma-glutamyl-phosphate reductase: CEW81_24240.
  N-Acetylornithine => L-Ornithine. N-Acetylornithine + H2O <=> Acetate + L-Ornithine (R00669, EC 3.5.1.16). Catalysed by acetylornithine deacetylase: CEW81_24245.
  Citrate => cis-Aconitate. Citrate <=> cis-Aconitate + H2O (R01325, EC 4.2.1.3). Catalysed by aconitate hydratase 2 / 2-methylisocitrate dehydratase: acnB (CEW81_20455).
  cis-Aconitate => Isocitrate. Isocitrate <=> cis-Aconitate + H2O (R01900, EC 4.2.1.3). Catalysed by aconitate hydratase 2 / 2-methylisocitrate dehydratase: acnB.
  Citrate <=> Isocitrate (R01324, EC 4.2.1.3). Catalysed by aconitate hydratase 2 / 2-methylisocitrate dehydratase: acnB.
  3-Methyl-2-oxobutanoic acid + Acetyl-CoA => alpha-Isopropylmalate. alpha-Isopropylmalate + CoA <=> Acetyl-CoA + 3-Methyl-2-oxobutanoic acid + H2O (R01213, EC 2.3.3.13). Catalysed by 2-isopropylmalate synthase: CEW81_20680.
  L-Aspartate => 4-Phospho-L-aspartate. ATP + L-Aspartate <=> ADP + 4-Phospho-L-aspartate (R00480, EC 2.7.2.4). Catalysed by aspartate kinase: CEW81_10885, CEW81_23285.
  L-Aspartate 4-semialdehyde => L-2,4-Diaminobutanoate. L-Glutamate + L-Aspartate 4-semialdehyde <=> 2-Oxoglutarate + L-2,4-Diaminobutanoate (R06977, EC 2.6.1.76). Catalysed by diaminobutyrate-2-oxoglutarate transaminase: CEW81_10890.
  2-Oxoglutarate <=> L-Glutamate. L-Alanine + 2-Oxoglutarate <=> Pyruvate + L-Glutamate (R00258, EC 2.6.1.2). Catalysed by alanine-synthesizing transaminase: CEW81_07630.
  2-Oxoglutarate => Succinyl-CoA. 2-Oxoglutarate + CoA + NAD+ <=> Succinyl-CoA + CO2 + NADH + H+ (R08549, EC 1.2.1.105). Catalysed by dihydrolipoyl dehydrogenase: lpdA.
  2-Oxoadipate => Glutaryl-CoA. 2-Oxoadipate + CoA + NAD+ <=> Glutaryl-CoA + CO2 + NADH + H+ (R01933, EC 1.2.1.-). Catalysed by dihydrolipoyl dehydrogenase: lpdA.
  3-Methyl-2-oxobutanoic acid => 2-Methylpropanoyl-CoA. 3-Methyl-2-oxobutanoic acid + CoA + NAD+ <=> 2-Methylpropanoyl-CoA + CO2 + NADH + H+ (R01210, EC 1.2.1.25). Catalysed by dihydrolipoyl dehydrogenase: lpdA.
  (S)-3-Methyl-2-oxopentanoic acid => (S)-2-Methylbutanoyl-CoA. (S)-3-Methyl-2-oxopentanoic acid + CoA + NAD+ <=> (S)-2-Methylbutanoyl-CoA + CO2 + NADH + H+ (R03171, EC 1.2.1.25). Catalysed by dihydrolipoyl dehydrogenase: lpdA.
  4-Methyl-2-oxopentanoate => 3-Methylbutanoyl-CoA. 4-Methyl-2-oxopentanoate + CoA + NAD+ <=> 3-Methylbutanoyl-CoA + CO2 + NADH + H+ (R01651, EC 1.2.1.25). Catalysed by dihydrolipoyl dehydrogenase: lpdA.

The pathway described above: 2-Oxocarboxylic acid metabolism - kgo
KEGG pathway kgo01210
Class: Pathway map

Modules complete in this genome
  Pyruvate oxidation, pyruvate => acetyl-CoA (M00307)
